Arginine and proline metabolism in Gardnerella vaginalis
Subsystem of 2702.523 (emmamglass/bacterialvaginosis_interactions), a genome-scale metabolic model of Gardnerella vaginalis. It holds 15 reactions and 12 genes.
The model file names no subsystems; reactions are grouped by the subsystem or pathway that their identifiers have in BiGG, VMH, KEGG or MetaCyc, so a group may be only a fragment of its pathway.
Gene identifiers with a prefix, such as nsh:GXM_10276, appear to be sequence matches in KEGG and can belong to other species.

1. Ornithine Decarboxylase, EC 4.1.1.17
   Ornithine + H+ -> CO2 + Putrescine  (cytosol)
   Genes: nsh:GXM_10276

2. Acetyl-Coa:Putrescine N-Acetyltransferase, EC 2.3.1.57
   Putrescine + Acetyl-CoA -> N-Acetylputrescine + CoA + H+  (cytosol)
   Genes: frf:LO80_03075

3. rxn05124, EC 1.4.3.-, 1.4.3.M3
   O2 + gamma-L-Glutamylputrescine + H2O -> gamma-glutamyl-gamma-butyraldehyde + H2O2 + NH3  (cytosol)
   Genes: bac:BamMC406_5161

4. 4-Guanidinobutanamide amidohydrolase, EC 3.5.1.4
   4-Guanidinobutanamide + H2O -> 4-Guanidinobutanoate + NH3  (cytosol)
   Genes: lagg:B0E33_10030 or vei:Veis_0353

5. L-erythro-4-Hydroxyglutamate:2-oxoglutarate aminotransferase, EC 2.6.1.1, 2.6.1.23
   (2S,4R)-2-amino-4-hydroxypentanedioate + 2-Oxoglutarate <-> (2R)-2-hydroxy-4-oxopentanedioate + L-Glutamate  (cytosol)
   Genes: gvh:HMPREF9231_1230

6. ATP-L-glutamate 5-phosphotransferase, EC 2.7.2.11
   ATP + L-Glutamate <-> L-Glutamyl 5-phosphate + ADP  (cytosol)
   Genes: gvh:HMPREF9231_1231

7. Glutamate-5-Semialdehyde Dehydrogenase, Glyoxysome, EC 1.2.1.41
   NADPH + H+ + L-Glutamyl 5-phosphate -> L-Glutamate5-semialdehyde + NADP + Phosphate  (cytosol)
   Genes: gvh:HMPREF9231_0705

8. L-Ornithine:2-oxo-acid aminotransferase, EC 2.6.1.13
   2-Oxoglutarate + Ornithine <-> L-Glutamate + L-Glutamate5-semialdehyde  (cytosol)

9. Amino-Acid N-Acetyltransferase, EC 2.3.1.1
   Acetyl-CoA + L-Glutamate -> N-Acetyl-L-glutamate + CoA + H+  (cytosol)
   Genes: cig:E7741_00380

10. L-Ornithine Ammonia-Lyase (Cyclizing; L-Proline-Forming), EC 4.3.1.12
   Ornithine -> L-Proline + NH3  (cytosol)
   Genes: car:cauri_1343

11. Proline Racemase, EC 5.1.1.4
   L-Proline -> D-Proline  (cytosol)
   Genes: hdi:HDIA_0807

12. 1-pyrroline-5-carboxylate reductase, EC 1.5.1.2
   NADP + L-Proline <-> 1-Pyrroline-5-carboxylate + NADPH + 2 H+  (cytosol)
   Genes: gvh:HMPREF9231_0861

13. 1-pyrroline-5-carboxylate reductase, EC 1.5.1.2
   NAD + L-Proline <-> NADH + 2 H+ + 1-Pyrroline-5-carboxylate  (cytosol)
   Genes: gvh:HMPREF9231_0861

14. HPROa, EC 1.5.1.2
   trans-4-Hydroxy-L-proline + NAD <-> 3-Hydroxy-L-1-pyrroline-5-carboxylate + NADH + 2 H+  (cytosol)
   Genes: gvh:HMPREF9231_0861

15. L-hydroxyproline dehydrogenase (NADP), EC 1.5.1.2
   NADP + trans-4-Hydroxy-L-proline <-> NADPH + 2 H+ + 3-Hydroxy-L-1-pyrroline-5-carboxylate  (cytosol)
   Genes: gvh:HMPREF9231_0861

Genes: gvh:HMPREF9231_1231, frf:LO80_03075, nsh:GXM_10276, bac:BamMC406_5161, lagg:B0E33_10030, vei:Veis_0353, cig:E7741_00380, gvh:HMPREF9231_1230, car:cauri_1343, gvh:HMPREF9231_0705, hdi:HDIA_0807, gvh:HMPREF9231_0861